Tetracycline biosynthesis in Riemerella anatipestifer (strain ATCC 11845 / DSM 15868 / JCM 9532 / NCTC 11014)
Subsystem of Path2Models BMID000000141249, a genome-scale metabolic model of Riemerella anatipestifer (strain ATCC 11845 / DSM 15868 / JCM 9532 / NCTC 11014). It holds 1 reaction and 4 genes.
The model assigns no subsystems; reactions are grouped by the KEGG pathway of their KEGG reaction, so a group may be only a fragment of its pathway. Arrows are two-way because the pipeline did not curate directions.

- H(+) + malonyl-CoA(5-) + ADP + phosphate <-> acetyl-CoA(4-) + ATP + bicarbonate in the intracellular. Acetyl-CoA:carbon-dioxide ligase (ADP-forming) (EC 6.4.1.2), encoded by RIEAN_RS04260 [Riean_0844] or accD [Riean_0926] or accC [Riean_0999] or accB [Riean_1000].